L-tyrosine degradation V (Stickland reaction) in an organism or community that the file does not name
Subsystem of TRUNC_070 (petemeng/metagenomics-best-practices), a genome-scale metabolic model of an organism or community that the file does not name. It holds 19 reactions and 3 genes.

- NAD + PLCT ⇌ H+ + NADH + Phenylpyruvate in the cytosol. Phenyllactate:NAD+ oxidoreductase (EC 1.1.1.110), encoded by TRUNC_070__k141_2431_16.
- 2-Oxoglutarate + L-Phenylalanine ⇌ L-Glutamate + Phenylpyruvate in the cytosol. L-Phenylalanine:2-oxoglutarate aminotransferase (EC 2.6.1.1, 2.6.1.57, 2.6.1.27), encoded by TRUNC_070__k141_49171_5 or TRUNC_070__k141_55353_4.
- 2-Oxoglutarate + L-Aspartate ⇌ L-Glutamate + Oxaloacetate in the cytosol. L-Aspartate:2-oxoglutarate aminotransferase (EC 2.6.1.1, 2.6.1.57, 2.6.1.27), encoded by TRUNC_070__k141_49171_5 or TRUNC_070__k141_55353_4.
- 2-Oxoglutarate + L-Tryptophan ⇌ L-Glutamate + Indolepyruvate in the cytosol. L-Tryptophan:2-oxoglutarate aminotransferase (EC 2.6.1.1, 2.6.1.57, 2.6.1.27), encoded by TRUNC_070__k141_49171_5 or TRUNC_070__k141_55353_4.
- 2-Oxoglutarate + L-Tyrosine ⇌ L-Glutamate + p-hydroxyphenylpyruvate in the cytosol. L-Tyrosine:2-oxoglutarate aminotransferase (EC 2.6.1.1, 2.6.1.57, 2.6.1.27), encoded by TRUNC_070__k141_49171_5 or TRUNC_070__k141_55353_4.
- 2-Oxoglutarate + L-Cysteine ⇌ L-Glutamate + Mercaptopyruvate in the cytosol. L-Cysteine:2-oxoglutarate aminotransferase (EC 2.6.1.1, 2.6.1.57, 2.6.1.27), encoded by TRUNC_070__k141_49171_5 or TRUNC_070__k141_55353_4.
- 2-Oxoglutarate + L-Cysteate ⇌ L-Glutamate + 3-Sulfopyruvate in the cytosol. L-Cysteate:2-oxoglutarate aminotransferase (EC 2.6.1.1, 2.6.1.57, 2.6.1.27), encoded by TRUNC_070__k141_49171_5 or TRUNC_070__k141_55353_4.
- 2-Oxoglutarate + 3-Sulfinoalanine ⇌ L-Glutamate + 3-Sulfinopyruvate in the cytosol. 3-Sulfino-L-alanine:2-oxoglutarate aminotransferase (EC 2.6.1.1, 2.6.1.57, 2.6.1.27), encoded by TRUNC_070__k141_49171_5 or TRUNC_070__k141_55353_4.
- 2-Oxoglutarate + 5-Hydroxy-L-tryptophan ⇌ L-Glutamate + 5-Hydroxyindolepyruvate in the cytosol. 5-Hydroxy-L-tryptophan:2-oxoglutarate aminotransferase (EC 2.6.1.1, 2.6.1.57, 2.6.1.27), encoded by TRUNC_070__k141_49171_5 or TRUNC_070__k141_55353_4.
- L-Glutamate + 4-methylthio 2-oxobutyrate ⇌ L-Methionine + 2-Oxoglutarate in the cytosol. 2-keto-4-methylthiobutyrate transamination (EC 2.6.1.1, 2.6.1.57, 2.6.1.27), encoded by TRUNC_070__k141_49171_5 or TRUNC_070__k141_55353_4.
- 2-Oxoglutarate + (2S,4R)-2-amino-4-hydroxypentanedioate ⇌ L-Glutamate + (2R)-2-hydroxy-4-oxopentanedioate in the cytosol. L-erythro-4-Hydroxyglutamate:2-oxoglutarate aminotransferase (EC 2.6.1.1, 2.6.1.57, 2.6.1.27), encoded by TRUNC_070__k141_49171_5 or TRUNC_070__k141_55353_4.
- L-Tyrosine + 4-methylthio 2-oxobutyrate ⇌ L-Methionine + p-hydroxyphenylpyruvate in the cytosol. methionine aminotransferase (EC 2.6.1.1, 2.6.1.57, 2.6.1.5, 2.6.1.27), encoded by TRUNC_070__k141_49171_5 or TRUNC_070__k141_55353_4.
- NAD + HPL ⇌ H+ + NADH + p-hydroxyphenylpyruvate in the cytosol. 4-hydroxyphenyllactate:NAD+ oxidoreductase (EC 1.1.1.110), encoded by TRUNC_070__k141_2431_16.
- NAD + (R)-3-(4-Hydroxyphenyl)lactate ⇌ H+ + NADH + p-hydroxyphenylpyruvate in the cytosol. (R)-3-(4-hydroxyphenyl)lactate:NAD+ 2-oxidoreductase (EC 1.1.1.110), encoded by TRUNC_070__k141_2431_16.
- NADP + HPL ⇌ H+ + NADPH + p-hydroxyphenylpyruvate in the cytosol. 4-Hydroxyphenyllactate:NADP+ oxidoreductase (EC 1.1.1.110), encoded by TRUNC_070__k141_2431_16.
- NADP + (R)-3-(4-Hydroxyphenyl)lactate ⇌ H+ + NADPH + p-hydroxyphenylpyruvate in the cytosol. (R)-3-(4-hydroxyphenyl)lactate:NADP+ 2-oxidoreductase (EC 1.1.1.110), encoded by TRUNC_070__k141_2431_16.
- NAD + Indolelactate ⇌ H+ + NADH + Indolepyruvate in the cytosol. Indolelactate:NAD+ oxidoreductase (EC 1.1.1.110), encoded by TRUNC_070__k141_2431_16.
- Oxaloacetate + Pretyrosine ⇌ L-Aspartate + Prephenate in the cytosol. L-arogenate:2-oxoglutarate aminotransferase (EC 2.6.1.1, 2.6.1.57, 2.6.1.27), encoded by TRUNC_070__k141_49171_5 or TRUNC_070__k141_55353_4.
- NADP + PLCT ⇌ H+ + NADPH + Phenylpyruvate in the cytosol. Phenyllactate:NADP+ oxidoreductase (EC 1.1.1.110), encoded by TRUNC_070__k141_2431_16.